# Cardiolipin Biosynthesis CL(16:1(9Z)/16:0/14:0/16:1(9Z)) (SMP0670307)

Organism: Escherichia coli (strain UTI89 / UPEC)
Category: Metabolite Pathway / Metabolic
Propagated by homology from SMP0641461

## Description
Phospholipids are membrane components in E. coli. The major phospholipids of E. coli are phosphatidylethanolamine, phosphatidylglycerol, and cardiolipin. All phospholipids contain sn-glycerol-3-phosphate esterified with fatty acids at the sn-1 and sn-2 positions. The reaction starts from a glycerone phosphate (dihydroxyacetone phosphate) produced in glycolysis. The glycerone phosphate is transformed into an sn-glycerol 3-phosphate (glycerol 3 phosphate) by NADPH-driven glycerol-3-phosphate dehydrogenase. sn-Glycerol 3-phosphate is transformed to a 1-acyl-sn-glycerol 3-phosphate (lysophosphatidic acid). This can be achieved by an sn-glycerol-3-phosphate acyltransferase that interacts either with a long-chain acyl-CoA or with an acyl-[acp]. The 1-acyl-sn-glycerol 3-phosphate is transformed into a 1,2-diacyl-sn-glycerol 3-phosphate (phosphatidic acid) through a 1-acylglycerol-3-phosphate O-acyltransferase. This compound is then converted into a CPD-diacylglycerol through a CTP phosphatidate cytididyltransferase. CPD-diacylglycerol can be transformed either into an L-1-phosphatidylserine or an L-1-phosphatidylglycerol-phosphate through a phosphatidylserine synthase or a phosphatidylglycerophosphate synthase, respectively. The L-1-phosphatidylserine transforms into L-1-phosphatidylethanolamine through a phosphatidylserine decarboxylase. On the other hand, L-1-phosphatidylglycerol-phosphate gets transformed into an L-1-phosphatidyl-glycerol through a phosphatidylglycerophosphatase. These 2 products combine to produce a cardiolipin and an ethanolamine. The L-1 phosphatidyl-glycerol can also interact with cardiolipin synthase resulting in a glycerol and a cardiolipin.

## References
PMID 16585510